beta-Alanine metabolism in Stenotrophomonas maltophilia (strain K279a)
Subsystem of Path2Models BMID000000141348, a genome-scale metabolic model of Stenotrophomonas maltophilia (strain K279a). It holds 12 reactions and 13 genes.
The model assigns no subsystems; reactions are grouped by the KEGG pathway of their KEGG reaction, so a group may be only a fragment of its pathway. Arrows are two-way because the pipeline did not curate directions.

reaction | equation | compartment | EC | gene rule | PMID
MNXR4895_i: S-adenosylmethioninamine:spermidine 3-aminopropyltransferase | H(+) + 5'-S-methyl-5'-thioadenosine + spermine(4+) ⇌ spermidine(3+) + S-adenosylmethioninaminium | intracellular | 2.5.1.16, 2.5.1.22 | Smlt4365 | -
MNXR4458_i: 3-Hydroxypropionyl-CoA hydro-lyase | H2O + acryloyl-CoA(4-) ⇌ 3-hydroxypropanoyl-CoA(4-) | intracellular | 4.2.1.116, 4.2.1.17 | Smlt3556 or MetaCyc_GJE8_1514_MONOMER | -
MNXR160_i: R03158 | H(+) + CoA + 3-hydroxypropanoate ⇌ 3-hydroxypropanoyl-CoA(4-) + H2O | intracellular | 3.1.2.4 | - | -
MNXR4088_i: (R)-Pantoate:beta-alanine ligase (AMP-forming) | H(+) + diphosphate(3-) + AMP + (R)-pantothenate ⇌ beta-alanine zwitterion + ATP + (R)-pantoate | intracellular | 6.3.2.1 | Smlt1780 or MetaCyc_GJE8_1738_MONOMER | -
MNXR738_i: L-Alanine:3-oxopropanoate aminotransferase | 3-oxopropanoate + L-alanine zwitterion ⇌ beta-alanine zwitterion + pyruvate | intracellular | 2.6.1.18 | Smlt1570 or MetaCyc_GJE8_1526_MONOMER | -
MNXR855_i: L-aspartate 1-carboxy-lyase (beta-alanine-forming) | H(+) + L-aspartate(1-) ⇌ CO(2) + beta-alanine zwitterion | intracellular | 4.1.1.11, 4.1.1.15 | Smlt1782 or MetaCyc_GJE8_1740_MONOMER | -
MNXR938_i: 3-aminopropanal:NAD+ oxidoreductase | H2O + 3-ammoniopropanal + NAD(+) ⇌ 2 H(+) + NADH(2-) + beta-alanine zwitterion | intracellular | 1.2.1.-, 1.2.1.19, 1.2.1.3, 1.2.1.5, 1.2.1.8 | Smlt2132 | -
MNXR32735_i: beta-alanine:2-oxoglutarate aminotransferase | 3-oxopropanoate + L-glutamate ⇌ beta-alanine zwitterion + 2-oxoglutarate | intracellular | 2.6.1.19, 2.6.1.55 | Smlt1570 | -
MNXR337_i: 4-aminobutanal:NAD+ 1-oxidoreductase | H2O + 4-ammoniobutanal + NAD(+) ⇌ 2 H(+) + NADH(2-) + 4-aminobutanoate | intracellular | 1.2.1.-, 1.2.1.19, 1.2.1.3 | Smlt2132 | -
MNXR3607_i: 3-Oxopropanoate:NAD+ oxidoreductase (decarboxylating, CoA-acetylating) | CoA + 3-oxopropanoate + NAD(+) ⇌ NADH(2-) + CO(2) + acetyl-CoA(4-) | intracellular | 1.2.1.-, 1.2.1.18, 1.2.1.27 | Smlt0264 or MetaCyc_GJE8_249_MONOMER | -
MNXR5704_i: 3-Oxopropanoate:NADP+ oxidoreductase (decarboxylating, CoA-acetylating) | CO(2) + acetyl-CoA(4-) + NADPH ⇌ CoA + 3-oxopropanoate + NADP(+) | intracellular | 1.2.1.-, 1.2.1.18 | Smlt0264 | -
MNXR161_i: 3-hydroxypropanoate:NAD+ oxidoreductase | H(+) + NADH(2-) + 3-oxopropanoate ⇌ NAD(+) + 3-hydroxypropanoate | intracellular | 1.1.1.59 | MetaCyc_GJE8_2175_MONOMER | -

Genes: Smlt2132, Smlt4365, Smlt3556, MetaCyc_GJE8_1514_MONOMER, Smlt0264, MetaCyc_GJE8_249_MONOMER, Smlt1570, MetaCyc_GJE8_1526_MONOMER, Smlt1780, MetaCyc_GJE8_1738_MONOMER, Smlt1782, MetaCyc_GJE8_1740_MONOMER, MetaCyc_GJE8_2175_MONOMER